A KEGG organism pathway
Organism: Pseudoxanthomonas suwonensis J1 (Prokaryotes > Bacteria > other Gammaproteobacteria > Pseudoxanthomonas)
Genes are placed on KEGG's reference pathway by orthology. The organism may not use every step.

Reaction sequence 1
1. L-Tyrosine <=> 3-(4-Hydroxyphenyl)pyruvate. L-Tyrosine + 2-Oxoglutarate <=> 3-(4-Hydroxyphenyl)pyruvate + L-Glutamate (R00734, EC 2.6.1.57, 2.6.1.9). Catalysed by histidinol-phosphate aminotransferase: WQ53_14270, WQ53_14735, WQ53_06010; aromatic-amino-acid transaminase: WQ53_07785.
2. 3-(4-Hydroxyphenyl)pyruvate => Homogentisate. 3-(4-Hydroxyphenyl)pyruvate + Oxygen <=> Homogentisate + CO2 (R02521, EC 1.13.11.27). Catalysed by 4-hydroxyphenylpyruvate dioxygenase: WQ53_10845.
3. Homogentisate => 4-Maleylacetoacetate. Homogentisate + Oxygen <=> 4-Maleylacetoacetate (R02519, EC 1.13.11.5). Catalysed by homogentisate 1,2-dioxygenase: WQ53_10850.
4. 4-Maleylacetoacetate <=> 4-Fumarylacetoacetate (R03181, EC 5.2.1.2). Catalysed by maleylacetoacetate isomerase: WQ53_11105.
5. 4-Fumarylacetoacetate => Acetoacetate + Fumarate. Acetoacetate + Fumarate <=> 4-Fumarylacetoacetate + H2O (R01364, EC 3.7.1.2). Catalysed by fumarylacetoacetate (FAA) hydrolase: WQ53_11100.

Further reactions
  3-Fumarylpyruvate => Pyruvate + Fumarate. 3-Fumarylpyruvate + H2O <=> Fumarate + Pyruvate (R01085, EC 3.7.1.20). Catalysed by fumarylpyruvate hydrolase: WQ53_04770.
  Succinate semialdehyde => Succinate. Succinate semialdehyde + NAD+ + H2O <=> Succinate + NADH + H+ (R00713, EC 1.2.1.16). Catalysed by succinate-semialdehyde dehydrogenase / glutarate-semialdehyde dehydrogenase: WQ53_02360.
  Succinate semialdehyde => Succinate. Succinate semialdehyde + NADP+ + H2O <=> Succinate + NADPH + H+ (R00714, EC 1.2.1.16, 1.2.1.79). Catalysed by succinate-semialdehyde dehydrogenase / glutarate-semialdehyde dehydrogenase: WQ53_02360.
  3,4-Dihydroxyphenylethyleneglycol <=> 3,4-Dihydroxymandelaldehyde. 3,4-Dihydroxyphenylethyleneglycol + NAD+ <=> 3,4-Dihydroxymandelaldehyde + NADH + H+ (R04880, EC 1.1.1.1). Catalysed by S-(hydroxymethyl)glutathione dehydrogenase / alcohol dehydrogenase: WQ53_09655; alcohol dehydrogenase, propanol-preferring: WQ53_08350.

The pathway described above: Tyrosine metabolism - Pseudoxanthomonas suwonensis J1
KEGG pathway psuw00350
Class: Metabolism > Amino acid metabolism

Modules complete in this genome
  Tyrosine degradation, tyrosine => homogentisate (M00044)
